Purine synthesis in Lactiplantibacillus plantarum WCFS1
Subsystem of Lbplantarum_w_media (Doeme/ISB18), a genome-scale metabolic model of Lactiplantibacillus plantarum WCFS1. It holds 3 reactions and 5 genes.
The model file names no subsystems; reactions are grouped by the subsystem or pathway that their identifiers have in BiGG, VMH, KEGG or MetaCyc, so a group may be only a fragment of its pathway.

- 5-amino-1-(5-phospho-D-ribosyl)imidazole [[] + CO2 [cytosol] => 5-amino-1-(5-phospho-D-ribosyl)imidazole-4-carboxylate [cytosol] + H+ [cytosol]. phosphoribosylaminoimidazole carboxylase, encoded by (lp_2728 and lp_2729) or (lp_1141 and lp_2729).
- 5-amino-1-(5-phospho-D-ribosyl)imidazole-4-carboxylate + L-Aspartate + ATP(4-) <=> (S)-2-[5-Amino-1-(5-phospho-D-ribosyl)imidazole-4-carboxamido]succinate + ADP + H+ + phosphate in the cytosol. phosphoribosylaminoimidazolesuccinocarboxamide synthase, encoded by lp_2727.
- ATP(4-) [cytosol] + Glycine [cytosol] + 5-Phospho-beta-D-ribosylamine [cytosol] => ADP [cytosol] + N1-(5-Phospho-D-ribosyl)glycinamide [[] + H+ [cytosol] + phosphate [cytosol]. phosphoribosylglycinamide synthetase, encoded by lp_2719.